Glycerolipid metabolism in Cyanothece sp. (strain ATCC 51142)
Subsystem of Path2Models BMID000000140789, a genome-scale metabolic model of Cyanothece sp. (strain ATCC 51142). It holds 16 reactions and 13 genes.
The model assigns no subsystems; reactions are grouped by the KEGG pathway of their KEGG reaction, so a group may be only a fragment of its pathway. Arrows are two-way because the pipeline did not curate directions.

reaction | equation | compartment | EC | gene rule | PMID
ATP:(R)-glycerate 3-phosphotransferase | H(+) + 3-phospho-D-glycerate + ADP ⇌ D-glycerate + ATP | intracellular | 2.7.1.31 | cce_2521 | -
D-Glyceraldehyde:NAD+ oxidoreductase | H2O + D-glyceraldehyde + NAD(+) ⇌ 2 H(+) + NADH(2-) + D-glycerate | intracellular | 1.2.1.3 | cce_2680 or cce_3229 | -
glycerol:NAD+ 2-oxidoreductase | H(+) + NADH(2-) + glycerone ⇌ NAD(+) + alditol | intracellular | 1.1.1.1, 1.1.1.14, 1.1.1.287, 1.1.1.6, 1.1.99.22 | cce_1310 | -
ATP:glycerol 3-phosphotransferase | H(+) + sn-glycerol 3-phosphate(2-) + ADP ⇌ ATP + alditol | intracellular | 2.7.1.30 | cce_0973 | -
Glycerol:NADP+ oxidoreductase | H(+) + D-glyceraldehyde + NADPH ⇌ NADP(+) + alditol | intracellular | 1.1.1.1, 1.1.1.2, 1.1.1.21, 1.1.1.72 | cce_0782 | -
glycerol:NADP+ 2-oxidoreductase (glycerone-forming) | H(+) + glycerone + NADPH ⇌ NADP(+) + alditol | intracellular | 1.1.1.-, 1.1.1.156 | cce_1310 | -
sn-glycerol-3-phosphate phosphohydrolase | H2O + sn-glycerol 3-phosphate(2-) ⇌ alditol + phosphate | intracellular | 3.1.3.21 | cce_0973 | -
UDP-6-sulfo-6-deoxyglucose sulfohydrolase | H2O + UDP-alpha-D-6-sulfoquinovose ⇌ UDP-D-glucose(2-) + HSO(3)(-) | intracellular | 3.13.1.1 | cce_4571 | -
UDPglucose:1,2-diacylglycerol 3-D-glucosyltransferase | H(+) + UDP + 3-D-Glucosyl-1,2-diacylglycerol ⇌ UDP-D-glucose(2-) + 1,2-diacyl-sn-glycerol | intracellular | 2.4.1.157 | cce_3237 | -
triacylglycerol acylhydrolase | H2O + a triacylglycerol ⇌ H(+) + 1,2-diacyl-sn-glycerol + fatty acid anion | intracellular | 3.1.1.3, 3.1.1.34, 3.1.1.79 | cce_4134 | -
1,2-diacyl-sn-glycerol acylhydrolase | H2O + 1,2-diacyl-sn-glycerol ⇌ H(+) + a monoacylglycerol + fatty acid anion | intracellular | 3.1.1.-, 3.1.1.3, 3.1.1.79 | cce_4134 | -
ATP:1,2-diacylglycerol 3-phosphotransferase | H(+) + a 1,2-diacylglycerol-3-phosphate + ADP ⇌ ATP + 1,2-diacyl-sn-glycerol | intracellular | 2.7.1.107 | cce_2888 | -
1,2-diacyl-sn-glycerol 3-phosphate phosphohydrolase | 1,2-diacyl-sn-glycerol + phosphate ⇌ a 1,2-diacylglycerol-3-phosphate + H2O | intracellular | 3.1.3.4, 3.1.3.81 | cce_2888 | -
acyl-CoA:1-acyl-sn-glycerol-3-phosphate 2-O-acyltransferase | a 1,2-diacylglycerol-3-phosphate + CoA ⇌ 1-acyl-sn-glycerol 3-phosphate + acyl-CoA | intracellular | 2.3.1.51 | cce_1014 | -
acyl-CoA:sn-glycerol-3-phosphate 1-O-acyltransferase | CoA + 1-acyl-sn-glycerol 3-phosphate ⇌ acyl-CoA + sn-glycerol 3-phosphate(2-) | intracellular | 2.3.1.15 | cce_1585 or cce_3656 | -
acyl-CoA:1,2-diacyl-sn-glycerol O-acyltransferase | CoA + a triacylglycerol ⇌ acyl-CoA + 1,2-diacyl-sn-glycerol | intracellular | 2.3.1.20 | cce_4134 | -